Stanieria-Cyanosphaera (paromita98/RECONSTRUCTION-OF-GENOME-SCALE-METABOLIC-MODEL): diacylglycerol biosynthesis (PUFA enrichment in oilseed)
Organism: Stanieria cyanosphaera
4 reactions and 1 gene.

1. CDP-choline:1,2-diacyl-sn-glycerol cholinephosphotransferase, EC 2.7.8.2, 2.7.8.16
   CDPcholine + 1,2-Diacyl-sn-glycerol → H+ + CMP + Lecithin  (cytosol)
   Genes: NC_019748_1_4060665_4059772
   KEGG R01321; MetaNetX MNXR106923

2. CDP-choline:1-alkyl-2-acetylglycerol cholinephosphotransferase, EC 2.7.8.2, 2.7.8.16
   CDPcholine + 1-Alkyl-2-acetyl-sn-glycerol ⇌ H+ + CMP + 2-Acetyl-1-alkyl-sn-glycero-3-phosphocholine  (cytosol)
   Genes: NC_019748_1_4060665_4059772
   KEGG R04321; MetaNetX MNXR108810

3. CMP-N-trimethyl-2-aminoethylphosphonate:1,2-diacylglycerol cholinephosphotransferase, EC 2.7.8.2, 2.7.8.16
   CMP-2-trimethylaminoethylphosphonate + 1,2-Diacyl-sn-glycerol ⇌ H+ + CMP + Diacylglyceryl-2-trimethylaminoethylphosphonate  (cytosol)
   Genes: NC_019748_1_4060665_4059772
   KEGG R04922; MetaNetX MNXR109221

4. rxn07266, EC 2.7.8.2, 2.7.8.16
   CDPcholine + 1-Alkyl-2-acylglycerol ⇌ H+ + CMP + 1-Radyl-2-acyl-sn-glycero-3-phosphocholine  (cytosol)
   Genes: NC_019748_1_4060665_4059772
   MetaNetX MNXR95531